# Carbon fixation pathways in prokaryotes - Enterobacter sp. YSU
KEGG pathway enty00720
Organism: Enterobacter sp. YSU (Prokaryotes > Bacteria > Enterobacteria > Enterobacter)
Derived from the reference map by orthology, which does not show that the pathway is active here.
Only part of this genome's gene assignments is listed here.
Class: Metabolism > Energy metabolism

Phosphate acetyltransferase-acetate kinase pathway, acetyl-CoA => acetate (module M00579, complete in this genome)
(1) Acetyl-CoA <=> Acetyl phosphate. Acetyl-CoA + Orthophosphate <=> CoA + Acetyl phosphate (R00230, EC 2.3.1.8). Catalysed by phosphate acetyltransferase: pta (H2Z33_15720).
(2) Acetyl phosphate <=> Acetate. ATP + Acetate <=> ADP + Acetyl phosphate (R00315, EC 2.7.2.1). Catalysed by acetate kinase: ackA (H2Z33_15725).

Reductive citrate cycle (Arnon-Buchanan cycle) (module M00173, partly present)
(1) Acetyl-CoA => Pyruvate. 2 Reduced ferredoxin + Acetyl-CoA + CO2 + 2 H+ <=> 2 Oxidized ferredoxin + Pyruvate + CoA (R01196, EC 1.2.7.1). Catalysed by pyruvate-ferredoxin/flavodoxin oxidoreductase: nifJ (H2Z33_19110). Alternatively: Pyruvate + CoA + Oxidized flavodoxin <=> Acetyl-CoA + CO2 + Reduced flavodoxin (R10866, EC 1.2.8.1). Catalysed by pyruvate-ferredoxin/flavodoxin oxidoreductase: nifJ.
(2) Pyruvate => Phosphoenolpyruvate. Reaction R00199 or R00206.
(3) Phosphoenolpyruvate => Oxaloacetate. Orthophosphate + Oxaloacetate <=> H2O + Phosphoenolpyruvate + CO2 (R00345, EC 4.1.1.31). Catalysed by phosphoenolpyruvate carboxylase: ppc (H2Z33_08500).
(4) Oxaloacetate => (S)-Malate. (S)-Malate + NAD+ <=> Oxaloacetate + NADH + H+ (R00342, EC 1.1.1.37). Catalysed by malate dehydrogenase: mdh (H2Z33_10710).
(5) (S)-Malate <=> Fumarate. (S)-Malate <=> Fumarate + H2O (R01082, EC 4.2.1.2). Catalysed by fumarate hydratase D: fumD (H2Z33_21360); fumarate hydratase, class II: fumC (H2Z33_21035).
(6) Fumarate <=> Succinate. Quinone + Succinate <=> Hydroquinone + Fumarate (R02164, EC 1.3.5.1). Catalysed by succinate dehydrogenase flavoprotein subunit: sdhA (H2Z33_01245); succinate dehydrogenase cytochrome b subunit: sdhC (H2Z33_01255); succinate dehydrogenase membrane anchor subunit: sdhD (H2Z33_01250); succinate dehydrogenase flavoprotein subunit: frdA (H2Z33_05930); succinate dehydrogenase iron-sulfur subunit: frdB (H2Z33_05935); succinate dehydrogenase subunit C: frdC (H2Z33_05940); succinate dehydrogenase subunit D: frdD (H2Z33_05945).
(7) Succinate => Succinyl-CoA. ATP + Succinate + CoA <=> ADP + Orthophosphate + Succinyl-CoA (R00405, EC 6.2.1.5). Catalysed by succinyl-CoA synthetase alpha subunit: sucD (H2Z33_01220); succinyl-CoA synthetase beta subunit: sucC (H2Z33_01225).
(8) Succinyl-CoA => 2-Oxoglutarate. Reaction R01197.
(9) 2-Oxoglutarate => Isocitrate. Isocitrate + NADP+ <=> 2-Oxoglutarate + CO2 + NADPH + H+ (R00267, EC 1.1.1.42). Catalysed by isocitrate dehydrogenase: icd (H2Z33_22040).
(10) Isocitrate => cis-Aconitate. Isocitrate <=> cis-Aconitate + H2O (R01900, EC 4.2.1.3). Catalysed by aconitate hydratase 2 / 2-methylisocitrate dehydratase: acnB (H2Z33_04155); aconitate hydratase A / 2-methylisocitrate dehydratase: acnA (H2Z33_18730).
(11) cis-Aconitate => Citrate. Citrate <=> cis-Aconitate + H2O (R01325, EC 4.2.1.3). Catalysed by aconitate hydratase 2 / 2-methylisocitrate dehydratase: acnB; aconitate hydratase A / 2-methylisocitrate dehydratase: acnA.
(12) Citrate => (3S)-Citryl-CoA. Reaction R01322.
(13) (3S)-Citryl-CoA => Oxaloacetate + Acetyl-CoA. Reaction R00354.

Further reactions
  Acetyl-CoA => Malonyl-CoA. ATP + Acetyl-CoA + HCO3- <=> ADP + Orthophosphate + Malonyl-CoA (R00742, EC 6.4.1.2). Catalysed by acetyl-CoA carboxylase, biotin carboxylase subunit: accC (H2Z33_10595); acetyl-CoA carboxylase carboxyl transferase subunit beta: accD (H2Z33_15600); acetyl-CoA carboxylase biotin carboxyl carrier protein: accB (H2Z33_10600).
  CO2 => Formate. CO2 + Hydrogen <=> Formate (R12754, EC 1.17.98.5). Catalysed by formate dehydrogenase (hydrogenase) / hydrogen-dependent carbon dioxide reductase: fdhF (H2Z33_21460), fdhF (H2Z33_23280).
  10-Formyltetrahydrofolate => 5,10-Methenyltetrahydrofolate. 5,10-Methenyltetrahydrofolate + H2O <=> 10-Formyltetrahydrofolate + H+ (R01655, EC 3.5.4.9). Catalysed by methylenetetrahydrofolate dehydrogenase (NADP+) / methenyltetrahydrofolate cyclohydrolase: folD (H2Z33_02215).
  5,10-Methenyltetrahydrofolate => 5,10-Methylenetetrahydrofolate. 5,10-Methylenetetrahydrofolate + NADP+ <=> 5,10-Methenyltetrahydrofolate + NADPH (R01220, EC 1.5.1.5). Catalysed by methylenetetrahydrofolate dehydrogenase (NADP+) / methenyltetrahydrofolate cyclohydrolase: folD.
  5,10-Methylenetetrahydrofolate => 5-Methyltetrahydrofolate. 5-Methyltetrahydrofolate + NAD+ <=> 5,10-Methylenetetrahydrofolate + NADH + H+ (R07168, EC 1.5.1.54). Catalysed by methylenetetrahydrofolate reductase (NADH): metF (H2Z33_08485).
  Acetate => Acetyl-CoA. ATP + Acetate + CoA <=> AMP + Diphosphate + Acetyl-CoA (R00235, EC 6.2.1.1). Catalysed by acetyl-CoA synthetase: acs (H2Z33_06100).

Modules complete in this genome
  Phosphate acetyltransferase-acetate kinase pathway, acetyl-CoA => acetate (M00579)
